Valine, leucine and isoleucine degradation in an organism or community that the file does not name
Subsystem of SRR9220790.asm1 (Gibbons-Lab/2021_microbiome_course_data), a genome-scale metabolic model of an organism or community that the file does not name. It holds 12 reactions and 17 genes.
The model file names no subsystems; reactions are grouped by the subsystem or pathway that their identifiers have in BiGG, VMH, KEGG or MetaCyc, so a group may be only a fragment of its pathway.

1. Methylcrotonoyl-CoA carboxylase (MCCC), EC 6.4.1.4
   3-Methylbut-2-enoyl-CoA + ATP + Bicarbonate → 3-Methylglutaconyl-CoA + ADP + H+ + Phosphate  (cytosol)
   Genes: k141_146_19

2. Methylglutaconyl-CoA hydratase (MGCH), EC 4.2.1.18
   3-Methylglutaconyl-CoA + H2O ⇌ Hydroxymethylglutaryl CoA  (cytosol)
   Genes: k141_115_78 or k141_116_5

3. MCTC_1
   3-Methylbut-2-enoyl-CoA + ATP + Bicarbonate → 3-Methylglutaconyl-CoA + ADP + Phosphate + H+  (cytosol)
   Genes: k141_79_61

4. 2-oxoisovalerate dehydrogenase (acylating; 4-methyl-2-oxopentaoate) (OIVD1r), EC 1.2.1.25
   4-Methyl-2-oxopentanoate + CoA + NAD+ ⇌ CO2 + Isovaleryl-CoA + NADH  (cytosol)
   Genes: (k141_212_160 and k141_222_3) or (k141_222_3 and k141_234_22) or (k141_234_21 and k141_234_22)

5. 2-oxoisovalerate dehydrogenase (acylating; 3-methyl-2-oxobutanoate) (OIVD2), EC 1.2.1.25
   3-Methyl-2-oxobutanoate + CoA + NAD+ → CO2 + Isobutyryl-CoA + NADH  (cytosol)
   Genes: (k141_212_160 and k141_222_3) or (k141_222_3 and k141_234_22) or (k141_234_21 and k141_234_22)

6. R02661 (FADE233)
   FAD + Isobutyryl-CoA ⇌ 2-Methylprop-2-enoyl-CoA + FADH2  (cytosol)
   Genes: k141_247_1

7. 3-hydroxyacyl-CoA dehydratase (3-hydroxyisobutyryl-CoA) (mitochondria) (ECOAH12), EC 4.2.1.17
   2-Methylprop-2-enoyl-CoA + H2O → (S)-3-Hydroxyisobutyryl-CoA  (cytosol)
   Genes: k141_115_78 or k141_116_5 or k141_273_75

8. 2-oxoisovalerate dehydrogenase (acylating; 3-methyl-2-oxopentanoate) (OIVD3), EC 1.2.1.25
   (S)-3-Methyl-2-oxopentanoate + CoA + NAD+ → 2-Methylbutanoyl-CoA + CO2 + NADH  (cytosol)
   Genes: (k141_212_160 and k141_222_3) or (k141_222_3 and k141_234_22) or (k141_234_21 and k141_234_22)

9. 2-oxoisovalerate dehydrogenase (acylating; 3-methyl-2-oxopentanoate) (ACOADH1), EC 1.3.99.3
   2-Methylbutanoyl-CoA + FAD → Trans-2-Methylbut-2-enoyl-CoA + FADH2  (cytosol)
   Genes: k141_247_1

10. 2 Methylprop 2 enoyl CoA  2 Methylbut 2 enoyl CoA (ECOAH9ir), EC 4.2.1.17
   Trans-2-Methylbut-2-enoyl-CoA + H2O → (S)-3-Hydroxy-2-methylbutyryl-CoA  (cytosol)
   Genes: k141_115_78 or k141_116_5 or k141_21_6 or k141_273_75

11. 3 hydroxyacyl CoA dehydrogenase  2 Methylacetoacetyl CoA (HACD9), EC 1.1.1.178, 1.1.1.35
   (S)-3-Hydroxy-2-methylbutyryl-CoA + NAD+ ⇌ 2-Methyl-3-acetoacetyl-CoA + H+ + NADH  (cytosol)
   Genes: k141_238_51 or k141_45_1 or k141_79_91

12. 2-Methylacetyl-CoA thiolase (MACCOAT), EC 2.3.1.16, 2.3.1.9
   2-Methyl-3-acetoacetyl-CoA + CoA → Acetyl-CoA + Propanoyl-CoA  (cytosol)
   Genes: k141_115_158 or k141_115_34 or k141_79_90